# Teichoic acid biosynthesis - Neisseria meningitidis FAM18 (serogroup C)
KEGG pathway nmc00552
Organism: Neisseria meningitidis FAM18 (serogroup C) (Prokaryotes > Bacteria > Betaproteobacteria > Neisseria)
Projected from a reference pathway through KEGG orthologs, so not all of it need apply to this organism.
Class: Metabolism > Glycan biosynthesis and metabolism

[Reactions]
  di-trans,poly-cis-Undecaprenyl diphosphate => di-trans,poly-cis-Undecaprenyl phosphate. di-trans,poly-cis-Undecaprenyl diphosphate + H2O <=> di-trans,poly-cis-Undecaprenyl phosphate + Orthophosphate (R05627, EC 3.6.1.27). Catalysed by undecaprenyl-diphosphatase: NMC1759.
  UDP-N-acetyl-alpha-D-glucosamine => UDP-2-acetamido-4-dehydro-2,6-dideoxyglucose. UDP-N-acetyl-alpha-D-glucosamine <=> UDP-2-acetamido-4-dehydro-2,6-dideoxyglucose + H2O (R10266, EC 4.2.1.135). Catalysed by UDP-N-acetylglucosamine 4,6-dehydratase: pglD (NMC0396).
